One carbon pool by folate in an organism or community that the file does not name
Subsystem of AAA027L06 (joshamilton/Hamilton_acI_2017), a genome-scale metabolic model of an organism or community that the file does not name. It holds 4 reactions and 2 genes.
The model file names no subsystems; reactions are grouped by the subsystem or pathway that their identifiers have in BiGG, VMH, KEGG or MetaCyc, so a group may be only a fragment of its pathway.

- 5-Methyltetrahydrofolate <-> 5-10-Methylenetetrahydrofolate in the cytosol. 5-methyltetrahydrofolate:NADP+ oxidoreductase (EC 1.5.1.20), encoded by AAA027L06_CDS_1809.
- 5-Methyltetrahydrofolate <-> 5-10-Methylenetetrahydrofolate in the cytosol. 5-methyltetrahydrofolate:NAD+ oxidoreductase (EC 1.5.1.20), encoded by AAA027L06_CDS_1809.
- 5-10-Methylenetetrahydrofolate <-> 5-10-Methenyltetrahydrofolate in the cytosol. 5,10-methylenetetrahydrofolate:NADP+ oxidoreductase (EC 1.5.1.5), encoded by AAA027L06_CDS_1794 and AAA027L06_CDS_1794.
- 5-10-Methenyltetrahydrofolate <-> 10-Formyltetrahydrofolate in the cytosol. 5,10-Methenyltetrahydrofolate 5-hydrolase(decyclizing) (EC 3.5.4.9), encoded by AAA027L06_CDS_1794 and AAA027L06_CDS_1794.